bin_134 (David-Lee86/min-com-choc): genome-scale metabolic model of an organism or community that the file does not name
File bin_134.sbml in the GitHub repository David-Lee86/min-com-choc.

The model has 1442 reactions, 1572 metabolites and 2115 genes. Metabolites by compartment: cytosol 1541, extracellular 31.

Subsystems (reactions, genes):
- Reactions with no subsystem: 701, 1714
- palmitate biosynthesis I (type I fatty acid synthase): 31, 4
- tetradecanoate biosynthesis (mitochondria): 25, 4
- tRNA charging: 21, 39
- Ac/N-end rule pathway: 21, 5
- protein N-glycosylation initial phase (eukaryotic): 19, 22
- very long chain fatty acid biosynthesis II: 16, 1
- ceramide and sphingolipid recycling and degradation (yeast): 16, 10
- tRNA methylation (yeast): 15, 16
- glycolysis III (from glucose): 11, 15
- sphingolipid biosynthesis (yeast): 11, 4
- sphingosine and sphingosine-1-phosphate metabolism: 10, 9
- L-histidine biosynthesis: 10, 4
- gliotoxin biosynthesis: 9, 13
- inositol diphosphates biosynthesis: 9, 4
- N10-formyl-tetrahydrofolate biosynthesis: 9, 9
- 3-phosphoinositide degradation: 9, 16
- protein ubiquitination: 9, 57
- ubiquinol-10 biosynthesis (eukaryotic): 9, 5
- ubiquinol-8 biosynthesis (eukaryotic): 9, 5
- ubiquinol-6 biosynthesis from 4-aminobenzoate (yeast): 9, 5
- TCA cycle II (plants and fungi): 9, 4
- 3-phosphoinositide biosynthesis: 8, 25
- glutathione-mediated detoxification I: 8, 11
- pyrimidine deoxyribonucleotides biosynthesis from CTP: 8, 17
- ubiquinol-7 biosynthesis (eukaryotic): 8, 5
- ubiquinol-9 biosynthesis (eukaryotic): 8, 5
- ubiquinol-6 biosynthesis from 4-hydroxybenzoate (eukaryotic): 8, 5
- zymosterol biosynthesis: 8, 6
- diacylglycerol and triacylglycerol biosynthesis: 7, 5
- UTP and CTP dephosphorylation I: 7, 10
- pyridoxal 5'-phosphate salvage I: 6, 1
- stearate biosynthesis III (fungi): 6, 1
- glycogen degradation II: 6, 21
- purine ribonucleosides degradation: 6, 7
- L-tryptophan biosynthesis: 6, 8
- L-leucine biosynthesis: 6, 4
- 8-oxo-(d)GTP detoxification II: 6, 1
- 5-oxo-L-proline metabolism: 6, 4
- phospholipases: 5, 12
- 5-aminoimidazole ribonucleotide biosynthesis I: 5, 3
- D-myo-inositol (1,4,5)-trisphosphate biosynthesis: 5, 11
- mitochondrial NADPH production (yeast): 5, 13
- L-tryptophan degradation to 2-amino-3-carboxymuconate semialdehyde: 5, 6
- glucose and glucose-1-phosphate degradation: 5, 14
- adenosine nucleotides degradation II: 5, 4
- NAD/NADP-NADH/NADPH cytosolic interconversion (yeast): 5, 4
- ergosterol biosynthesis I: 5, 7
- folate polyglutamylation: 5, 10
- selenate reduction: 5, 4
- D-galactose degradation I (Leloir pathway): 5, 7
- propanoyl-CoA degradation II: 5, 2
- chitin degradation II (Vibrio): 5, 3
- inosine-5'-phosphate biosynthesis II: 5, 4
- phospholipid remodeling (phosphatidylethanolamine, yeast): 4, 21
- monoacylglycerol metabolism (yeast): 4, 12
- tetrapyrrole biosynthesis II (from glycine): 4, 9
- guanosine nucleotides degradation II: 4, 3
- very long chain fatty acid biosynthesis I: 4, 1
- siroheme biosynthesis: 4, 1
- coenzyme A biosynthesis II (eukaryotic): 4, 5
- L-valine biosynthesis: 4, 4
- phosphopantothenate biosynthesis I: 4, 7
- D-myo-inositol-5-phosphate metabolism: 4, 5
- L-phenylalanine degradation III: 4, 14
- L-tyrosine degradation III: 4, 14
- diphthamide biosynthesis II (eukaryotes): 4, 4
- adenine and adenosine salvage III: 4, 2
- L-tryptophan degradation VIII (to tryptophol): 4, 16
- heme b biosynthesis I (aerobic): 4, 6
- ceramide de novo biosynthesis: 4, 6
- purine deoxyribonucleosides degradation I: 4, 2
- erythro-tetrahydrobiopterin biosynthesis I: 4, 0
- CDP-diacylglycerol biosynthesis I: 4, 4
- dipyrromethane cofactor biosynthesis: 4, 0
- sterol:steryl ester interconversion (yeast): 4, 3
- NAD biosynthesis from 2-amino-3-carboxymuconate semialdehyde: 4, 5
- NADPH repair (eukaryotes): 4, 2
- reactive oxygen species degradation: 4, 5
- NADH repair: 4, 2
- guanosine ribonucleotides de novo biosynthesis: 4, 10
- chitin degradation to ethanol: 4, 4
- PWY66-429: 4, 4
- dolichol and dolichyl phosphate biosynthesis: 4, 6
- glycogen biosynthesis II (from UDP-D-Glucose): 4, 20
- glutaminyl-tRNAgln biosynthesis via transamidation: 4, 3
- triacylglycerol degradation: 3, 14
- adenosine ribonucleotides de novo biosynthesis: 3, 2
- thiamine diphosphate biosynthesis IV (eukaryotes): 3, 3
- phosphatidylcholine resynthesis via glycerophosphocholine: 3, 2
- tetrahydrofolate biosynthesis: 3, 6
- ethanol degradation II: 3, 8
- L-phenylalanine biosynthesis I: 3, 17
- L-methionine degradation III: 3, 4
- dTMP de novo biosynthesis (mitochondrial): 3, 4
- N1-methyl-N3-aminocarboxypropyl-pseudouridine-modified rRNA biosynthesis: 3, 1
- phosphatidylcholine biosynthesis V: 3, 1
- cellulose degradation II (fungi): 3, 7
- L-methionine degradation I (to L-homocysteine): 3, 7
- L-homoserine biosynthesis: 3, 2
- mRNA capping I: 3, 5
- epoxysqualene biosynthesis: 3, 1
- D-galactose degradation IV: 3, 3
- D-arabinose degradation V: 3, 3
- L-arabinose degradation II: 3, 3
- L-serine biosynthesis I: 3, 5
- ammonia assimilation cycle III: 3, 5
- glutathione-peroxide redox reactions: 3, 3
- D-myo-inositol (1,4,5)-trisphosphate degradation: 3, 5
- cardiolipin biosynthesis II: 3, 3
- protein NEDDylation: 3, 5
- formate assimilation into 5,10-methylenetetrahydrofolate: 3, 3
- D-sorbitol degradation I: 3, 9
- fatty acid biosynthesis initiation (type I): 3, 4
- glycine cleavage: 3, 5
- S-adenosyl-L-methionine cycle II: 3, 7
- L-phenylalanine degradation II (anaerobic): 3, 14
- UTP and CTP dephosphorylation II: 3, 6
- phospholipid remodeling (phosphatidylcholine, yeast): 3, 1
- methylglyoxal degradation V: 3, 1
- sphingomyelin metabolism: 3, 3
- ophthalmate biosynthesis: 3, 2
- pyrimidine ribonucleosides salvage I: 3, 12
- L-threonine biosynthesis: 2, 5
- guanine and guanosine salvage II: 2, 1
- glycerophosphodiester degradation: 2, 2
- xanthine and xanthosine salvage: 2, 1
- 3-dehydroquinate biosynthesis I: 2, 4
- glutathione degradation (DUG pathway-yeast): 2, 2
- glutathione biosynthesis: 2, 2
- lipoate biosynthesis and incorporation I: 2, 4
- beta-alanine biosynthesis IV: 2, 1
- spermidine biosynthesis I: 2, 4
- phospholipid remodeling (phosphatidate, yeast): 2, 1
- NAD salvage pathway IV (from nicotinamide riboside): 2, 3
- polyphosphate metabolism: 2, 3
- guanosine deoxyribonucleotides de novo biosynthesis I: 2, 5
- phosphatidylethanolamine biosynthesis I: 2, 3
- methylglyoxal degradation III: 2, 3
- adenosine deoxyribonucleotides de novo biosynthesis: 2, 5
- allantoin degradation to ureidoglycolate I (urea producing): 2, 5
- N-acetylglucosamine degradation I: 2, 1
- superoxide radicals degradation: 2, 2
- L-aspartate degradation II: 2, 5
- thioredoxin pathway: 2, 3
- trans, trans-farnesyl diphosphate biosynthesis: 2, 15
- tetrahydrofolate salvage from 5,10-methenyltetrahydrofolate: 2, 4
- sulfate activation for sulfonation: 2, 6
- xylitol degradation: 2, 8
- 4-aminobenzoate biosynthesis: 2, 9
- L-glutamate biosynthesis I: 2, 3
- fructose 2,6-bisphosphate biosynthesis: 2, 2
- pyrimidine nucleobases salvage II: 1, 3
- ATP biosynthesis: 1, 15
- phosphate acquisition: 1, 5
- D-gluconate degradation: 1, 2
- acyl carrier protein activation: 1, 3
- phosphatidylethanolamine biosynthesis III: 1, 2
- L-glutamate degradation I: 1, 6
- L-glutamate biosynthesis II: 1, 6
- PRPP biosynthesis: 1, 8
- glycine biosynthesis I: 1, 1
- L-malate degradation II: 1, 2
- thiamine salvage III: 1, 2
- geranyl diphosphate biosynthesis: 1, 15
- D-xylose degradation II: 1, 1
- 1,3-beta-D-glucan biosynthesis: 1, 12
- allantoin degradation to glyoxylate I: 1, 1
- L-alanine degradation III: 1, 2
- L-alanine biosynthesis II: 1, 2
- 4-hydroxyphenylpyruvate biosynthesis: 1, 14
- L-aspartate degradation I: 1, 5
- L-aspartate biosynthesis: 1, 5
- N-acetylglucosamine degradation II: 1, 2
- L-glutamate degradation IX (via 4-aminobutanoate): 1, 2
- cytochrome c biogenesis (system III type): 1, 1
- thiosulfate disproportionation IV (rhodanese): 1, 1
- pyrimidine nucleobases salvage I: 1, 4
- glycine biosynthesis IV: 1, 1
- L-asparagine biosynthesis I: 1, 2
- geranylgeranyl diphosphate biosynthesis: 1, 6
- pyridoxal 5'-phosphate biosynthesis II: 1, 2
- UDP-alpha-D-galactose biosynthesis: 1, 1
- L-glutamine degradation I: 1, 3
- lanosterol biosynthesis: 1, 3
- formate oxidation to CO2: 1, 2
- L-glutamate biosynthesis IV: 1, 1